YL45 (AGStecher/OMM12-Resource): UDP-N-acetylmuramoyl-pentapeptide biosynthesis III (meso-diaminopimelate containing)
Organism: Turicimonas muris
8 reactions and 6 genes.

reaction | equation | compartment | EC | gene rule | PMID
Phosphoenolpyruvate:UDP-N-acetyl-D-glucosamine 1-carboxyvinyl-transferase | Phosphoenolpyruvate + UDP-N-acetylglucosamine => Phosphate + UDP-N-acetylglucosamine enolpyruvate | cytosol | 2.5.1.7 | QQQ96022_1 | -
UDP-N-acetylmuramate:NADP+ oxidoreductase | H+ + NADH + UDP-N-acetylglucosamine enolpyruvate => NAD + UDP-MurNAc | cytosol | 1.3.1.98, 1.1.1.158 | QQQ97053_1 | -
UDP-N-acetylmuramate:L-alanine ligase (ADP-forming) | ATP + L-Alanine + UDP-MurNAc => Phosphate + H+ + ADP + UDP-N-acetylmuramoyl-L-alanine | cytosol | 6.3.2.8 | QQQ95910_1 | -
UDP-N-acetylmuramate:NADP+ oxidoreductase | H+ + NADPH + UDP-N-acetylglucosamine enolpyruvate => NADP + UDP-MurNAc | cytosol | 1.3.1.98, 1.1.1.158 | QQQ97053_1 | -
D-AlanineD-Alanine ligase (ADP-forming) | ATP + 2 D-Alanine => Phosphate + H+ + ADP + Ala-Ala | cytosol | 6.3.2.4 | QQQ95909_1 | -
UDP-N-acetylmuramoyl-L-alanyl-D-glutamyl-L-lysine:alanyl-D-alanine ligase (ADP-forming) | ATP + Ala-Ala + UDP-N-acetylmuramoyl-L-alanyl-D-glutamyl-L-lysine => Phosphate + H+ + ADP + UDP-N-acetylmuramoyl-L-alanyl-D-glutamyl-L-lysyl-D-alanyl-D-alanine | cytosol | 6.3.2.10 | QQQ95914_1 | -
UDP-N-acetylmuramoyl-L-alanyl-D-glutamyl-meso-2,6-diaminoheptanedioate:D-alanyl-D-alanine ligase(ADP-forming) | ATP + Ala-Ala + UDP-N-acetylmuramoyl-L-alanyl-D-gamma-glutamyl-meso-2-6-diaminopimelate => Phosphate + H+ + ADP + UDP-N-acetylmuramoyl-L-alanyl-D-glutamyl-6-carboxy-L-lysyl-D-alanyl- D-alanine | cytosol | 6.3.2.10 | QQQ95914_1 | -
UDP-N-acetylmuramoyl-L-alanyl-D-glutamate:(L)-meso-2,6-diaminoheptanedioate gamma-ligase (ADP-forming) | ATP + meso-2,6-Diaminopimelate + UDP-N-acetylmuramoyl-L-alanyl-D-glutamate => Phosphate + H+ + ADP + UDP-N-acetylmuramoyl-L-alanyl-D-gamma-glutamyl-meso-2-6-diaminopimelate | cytosol | 6.3.2.13 | QQQ95915_1 | -

Genes: QQQ96022_1, QQQ95909_1, QQQ95915_1, QQQ97053_1, QQQ95910_1, QQQ95914_1